Pyruvate metabolism in an organism or community that the file does not name
Subsystem of model_w_kdg_ex (C-CoMP-STC/GEM-mit1002), a genome-scale metabolic model of an organism or community that the file does not name. It holds 12 reactions and 18 genes.
The model file names no subsystems; reactions are grouped by the subsystem or pathway that their identifiers have in BiGG, VMH, KEGG or MetaCyc, so a group may be only a fragment of its pathway.

reaction | equation | compartment | EC | gene rule | PMID
phosphate:oxaloacetate carboxy-lyase (adding phosphate;phosphoenolpyruvate-forming) | Phosphate + Oxaloacetate + H+ <-> H2O + CO2 + Phosphoenolpyruvate | cytosol | 4.1.1.31 | G_WP_049586959.1 [WP_049586959.1] | -
oxaloacetate carboxy-lyase (pyruvate-forming) | Oxaloacetate + H+ -> CO2 + Pyruvate | cytosol | 1.1.1.38, 4.1.1.3, 4.1.1.112, 1.1.1.40 | G_WP_049587668.1 [WP_049587668.1] | -
ATP:pyruvate,water phosphotransferase | H2O + ATP + Pyruvate -> Phosphate + AMP + Phosphoenolpyruvate + 3 H+ | cytosol | 2.7.9.2 | ppsA [WP_049586697.1] | -
(R)-Lactate:NAD+ oxidoreductase | NAD + D-Lactate <-> NADH + Pyruvate + H+ | cytosol | 1.1.1.28 | adhP [WP_049587342.1] or eutG [WP_049586860.1] or fldH [WP_049586233.1] | -
(S)-lactaldehyde:NAD+ oxidoreductase | H2O + NAD + L-Lactaldehyde <-> NADH + 2 H+ + L-Lactate | cytosol | 1.2.1.21, 1.2.1.22, 1.2.1.- | betB [WP_014950281.1] or G_WP_049588355.1 [WP_049588355.1] or GAADDH [WP_049588591.1] | -
(S)-Lactate:ferricytochrome-c 2-oxidoreductase | 2 Cytochrome c3+ + L-Lactate -> Pyruvate + 2 H+ + 2 Cytochrome c2+ | cytosol | 1.1.2.3 | lldD [WP_015068029.1] or G_WP_049588512.1 [WP_049588512.1] | -
Dihydrolipoamide:NAD+ oxidoreductase | NAD + Protein N6-(dihydrolipoyl)lysine <-> NADH + H+ + Protein N6-(lipoyl)lysine | cytosol | 1.8.1.4 | lpdA [WP_049586089.1] | -
(R)-S-Lactoylglutathione hydrolase | H2O + (R)-S-Lactoylglutathione -> GSH + H+ + D-Lactate | cytosol | 3.1.2.6 | gloB [WP_039225290.1] | -
(R)-S-Lactoylglutathione methylglyoxal-lyase (isomerizing) | (R)-S-Lactoylglutathione <-> GSH + 2-Oxopropanal | cytosol | 4.4.1.5 | gloA [WP_080760014.1] and G_WP_049587770.1 [WP_049587770.1] and gloA [WP_014950300.1] | -
acetyl-CoA:glyoxylate C-acetyltransferase (thioester-hydrolysing, carboxymethyl-forming) | H2O + Acetyl-CoA + Glyoxalate -> CoA + H+ + L-Malate | cytosol | 2.3.3.9, 4.1.3.2 | G_WP_049587987.1 [WP_049587987.1] | -
(S)-malate:NAD+ oxidoreductase (decarboxylating) | NAD + L-Malate -> NADH + CO2 + Pyruvate | cytosol | 1.1.1.39, 1.1.1.38 | G_WP_049588787.1 [WP_049588787.1] | -
(S)-Malate:NADP+ oxidoreductase(oxaloacetate-decarboxylating) | NADP + L-Malate -> NADPH + CO2 + Pyruvate | cytosol | 1.1.1.40 | G_WP_014950978.1 [WP_014950978.1] | -

Genes: ppsA, G_WP_049586959.1, G_WP_049587668.1, adhP, eutG, fldH, lldD, G_WP_049588512.1, betB, G_WP_049588355.1, GAADDH, G_WP_049588787.1, G_WP_014950978.1, lpdA, gloB, G_WP_049587987.1, gloA, G_WP_049587770.1